# Biosynthesis of cofactors - Phascolarctobacterium faecium
KEGG pathway pfac01240
Organism: Phascolarctobacterium faecium (Prokaryotes > Bacteria > other Bacillota > Phascolarctobacterium)
Genes are placed on KEGG's reference pathway by orthology. The organism may not use every step.
Class: Pathway map

## Cobalamin biosynthesis, cobyrinate a,c-diamide => cobalamin (module M00122, complete in this genome)
1. Cob(II)yrinate a,c diamide => Adenosyl cobyrinate a,c diamide. 2 ATP + 2 Cob(II)yrinate a,c diamide + [Reduced NADPH---hemoprotein reductase] <=> 2 Triphosphate + 2 Adenosyl cobyrinate a,c diamide + [Oxidized NADPH---hemoprotein reductase] (R12184, EC 2.5.1.17). Catalysed by cob(I)alamin adenosyltransferase: yvqK (PFJ30894_01714); cob(I)alamin adenosyltransferase: btuR_1 (PFJ30894_01644), btuR_2 (PFJ30894_01749).
2. Adenosyl cobyrinate a,c diamide => Adenosyl cobyrinate hexaamide. Adenosyl cobyrinate a,c diamide + 4 L-Glutamine + 4 ATP + 4 H2O <=> Adenosyl cobyrinate hexaamide + 4 L-Glutamate + 4 Orthophosphate + 4 ADP (R05225, EC 6.3.5.10). Catalysed by adenosylcobyric acid synthase: cobQ (PFJ30894_01750).
3. Adenosyl cobyrinate hexaamide => Adenosyl cobinamide. ATP + Adenosyl cobyrinate hexaamide + (R)-1-Aminopropan-2-ol <=> ADP + Orthophosphate + Adenosyl cobinamide (R07302, EC 6.3.1.10). Catalysed by adenosylcobinamide-phosphate synthase: PFJ30894_01753.
4. Adenosyl cobinamide => Adenosyl cobinamide phosphate. Adenosyl cobinamide + ATP <=> Adenosyl cobinamide phosphate + ADP (R05221, EC 2.7.1.156). Catalysed by adenosylcobinamide kinase / adenosylcobinamide-phosphate guanylyltransferase: cobP (PFJ30894_01712). Alternatively: Adenosyl cobinamide + GTP <=> Adenosyl cobinamide phosphate + GDP (R06558, EC 2.7.1.156). Catalysed by adenosylcobinamide kinase / adenosylcobinamide-phosphate guanylyltransferase: cobP.
  Alternative to steps 3-4: Adenosyl cobyrinate hexaamide => Adenosyl cobinamide phosphate. Adenosyl cobyrinate hexaamide + D-1-Aminopropan-2-ol O-phosphate + ATP <=> Adenosyl cobinamide phosphate + ADP + Orthophosphate (R06529, EC 6.3.1.10). Catalysed by adenosylcobinamide-phosphate synthase: PFJ30894_01753.
5. Adenosyl cobinamide phosphate => Adenosine-GDP-cobinamide. Adenosyl cobinamide phosphate + GTP <=> Adenosine-GDP-cobinamide + Diphosphate (R05222, EC 2.7.7.62). Catalysed by adenosylcobinamide kinase / adenosylcobinamide-phosphate guanylyltransferase: cobP.
6. New starting compound: Dimethylbenzimidazole => N1-(5-Phospho-alpha-D-ribosyl)-5,6-dimethylbenzimidazole. Nicotinate D-ribonucleotide + Dimethylbenzimidazole <=> Nicotinate + N1-(5-Phospho-alpha-D-ribosyl)-5,6-dimethylbenzimidazole + H+ (R04148, EC 2.4.2.21). Catalysed by nicotinate-nucleotide--dimethylbenzimidazole phosphoribosyltransferase: cobT_1 (PFJ30894_01709), cobT_2 (PFJ30894_01711).
7. N1-(5-Phospho-alpha-D-ribosyl)-5,6-dimethylbenzimidazole => alpha-Ribazole. N1-(5-Phospho-alpha-D-ribosyl)-5,6-dimethylbenzimidazole + H2O <=> alpha-Ribazole + Orthophosphate (R04594, EC 3.1.3.73). Catalysed by alpha-ribazole phosphatase: pspA (PFJ30894_01708).
8. Adenosine-GDP-cobinamide + alpha-Ribazole => Cobamide coenzyme. Cobamide coenzyme + GMP <=> Adenosine-GDP-cobinamide + alpha-Ribazole (R05223, EC 2.7.8.26). Catalysed by adenosylcobinamide-GDP ribazoletransferase: cobS (PFJ30894_01710).

## Pyrimidine ribonucleotide biosynthesis, UMP => UDP/UTP,CDP/CTP (module M00052, complete in this genome)
1. UMP <=> UDP. ATP + UMP <=> ADP + UDP (R00158, EC 2.7.4.22). Catalysed by uridylate kinase: pyrH (PFJ30894_01552).
2. UDP <=> UTP. ATP + UDP <=> ADP + UTP (R00156, EC 2.7.4.6). Catalysed by nucleoside-diphosphate kinase: ndk (PFJ30894_01715).
3. UTP => CTP. ATP + UTP + Ammonia <=> ADP + Orthophosphate + CTP (R00571, EC 6.3.4.2). Catalysed by CTP synthase: pyrG (PFJ30894_00004). Alternatively: ATP + UTP + L-Glutamine + H2O <=> ADP + Orthophosphate + CTP + L-Glutamate (R00573, EC 6.3.4.2). Catalysed by CTP synthase: pyrG.
4. CTP <=> CDP. ATP + CDP <=> ADP + CTP (R00570, EC 2.7.4.6). Catalysed by nucleoside-diphosphate kinase: ndk.

## Coenzyme A biosynthesis, pantothenate => CoA (module M00120, complete in this genome)
1. Pantothenate => D-4'-Phosphopantothenate. ATP + Pantothenate <=> ADP + D-4'-Phosphopantothenate (R03018, EC 2.7.1.33). Catalysed by type III pantothenate kinase: coaX (PFJ30894_02367).
2. D-4'-Phosphopantothenate => (R)-4'-Phosphopantothenoyl-L-cysteine. CTP + D-4'-Phosphopantothenate + L-Cysteine <=> CMP + Diphosphate + (R)-4'-Phosphopantothenoyl-L-cysteine (R04231, EC 6.3.2.5). Catalysed by phosphopantothenoylcysteine decarboxylase / phosphopantothenate---cysteine ligase: coaBC (PFJ30894_01584).
3. (R)-4'-Phosphopantothenoyl-L-cysteine => Pantetheine 4'-phosphate. (R)-4'-Phosphopantothenoyl-L-cysteine <=> Pantetheine 4'-phosphate + CO2 (R03269, EC 4.1.1.36). Catalysed by phosphopantothenoylcysteine decarboxylase / phosphopantothenate---cysteine ligase: coaBC.
4. Pantetheine 4'-phosphate => Dephospho-CoA. ATP + Pantetheine 4'-phosphate <=> Diphosphate + Dephospho-CoA (R03035, EC 2.7.7.3). Catalysed by pantetheine-phosphate adenylyltransferase: coaD (PFJ30894_01257).
5. Dephospho-CoA => CoA. ATP + Dephospho-CoA <=> ADP + CoA (R00130, EC 2.7.1.24). Catalysed by dephospho-CoA kinase: coaE (PFJ30894_02292).

## Adenine ribonucleotide biosynthesis, IMP => ADP,ATP (module M00049, complete in this genome)
1. IMP => N6-(1,2-Dicarboxyethyl)-AMP. GTP + IMP + L-Aspartate <=> GDP + Orthophosphate + N6-(1,2-Dicarboxyethyl)-AMP (R01135, EC 6.3.4.4). Catalysed by adenylosuccinate synthase: purA (PFJ30894_00309).
2. N6-(1,2-Dicarboxyethyl)-AMP => AMP. N6-(1,2-Dicarboxyethyl)-AMP <=> Fumarate + AMP (R01083, EC 4.3.2.2). Catalysed by adenylosuccinate lyase: purB (PFJ30894_00310).
3. AMP => ADP. ATP + AMP <=> 2 ADP (R00127, EC 2.7.4.3). Catalysed by adenylate kinase: adk (PFJ30894_01100).
4. ADP => ATP. ATP + NDP <=> ADP + Nucleoside triphosphate (R00331, EC 2.7.4.6). Catalysed by nucleoside-diphosphate kinase: ndk.

## C1-unit interconversion, prokaryotes (module M00140, complete in this genome)
1. Tetrahydrofolate => 5,10-Methylenetetrahydrofolate. 5,10-Methylenetetrahydrofolate + Glycine + H2O <=> Tetrahydrofolate + L-Serine (R00945, EC 2.1.2.1). Catalysed by glycine hydroxymethyltransferase: glyA (PFJ30894_00811).
2. 5,10-Methylenetetrahydrofolate <=> 5,10-Methenyltetrahydrofolate. 5,10-Methylenetetrahydrofolate + NADP+ <=> 5,10-Methenyltetrahydrofolate + NADPH (R01220, EC 1.5.1.5). Catalysed by methylenetetrahydrofolate dehydrogenase (NADP+) / methenyltetrahydrofolate cyclohydrolase: folD (PFJ30894_00236).
3. 5,10-Methenyltetrahydrofolate <=> 10-Formyltetrahydrofolate. 5,10-Methenyltetrahydrofolate + H2O <=> 10-Formyltetrahydrofolate + H+ (R01655, EC 3.5.4.9). Catalysed by methylenetetrahydrofolate dehydrogenase (NADP+) / methenyltetrahydrofolate cyclohydrolase: folD; methenyltetrahydrofolate cyclohydrolase: fchA (PFJ30894_00864).
4. 10-Formyltetrahydrofolate => Tetrahydrofolate. Tetrahydrofolate + Formate + ATP <=> ADP + Orthophosphate + 10-Formyltetrahydrofolate (R00943, EC 6.3.4.3). Catalysed by formate--tetrahydrofolate ligase: fhs (PFJ30894_00237).

## Cobalamin biosynthesis, anaerobic, uroporphyrinogen III => sirohydrochlorin => cobyrinate a,c-diamide (module M00924, partly present)
1. Uroporphyrinogen III => Precorrin 2. 2 S-Adenosyl-L-methionine + Uroporphyrinogen III <=> 2 S-Adenosyl-L-homocysteine + Precorrin 2 (R03194, EC 2.1.1.107). Catalysed by uroporphyrinogen III methyltransferase / synthase: nasF (PFJ30894_00526).
2. Precorrin 2 => Sirohydrochlorin. Precorrin 2 + NAD+ <=> Sirohydrochlorin + NADH + H+ (R03947, EC 1.3.1.76). Catalysed by precorrin-2 dehydrogenase: sirC (PFJ30894_00529).
3. Sirohydrochlorin => Cobalt-sirohydrochlorin. Sirohydrochlorin + Cobalt ion <=> Cobalt-sirohydrochlorin + 2 H+ (R05807, EC 4.99.1.3). Catalysed by sirohydrochlorin cobaltochelatase: cbiK (PFJ30894_00513).
4. Cobalt-sirohydrochlorin => Cobalt-factor III. Cobalt-sirohydrochlorin + S-Adenosyl-L-methionine <=> Cobalt-factor III + S-Adenosyl-L-homocysteine (R05808, EC 2.1.1.151). Catalysed by precorrin-2/cobalt-factor-2 C20-methyltransferase: cbiL (PFJ30894_01760).
5. Cobalt-factor III => Cobalt-precorrin 4. S-Adenosyl-L-methionine + Cobalt-factor III + Reduced acceptor <=> S-Adenosyl-L-homocysteine + Cobalt-precorrin 4 + Acceptor (R11580, EC 2.1.1.272). Catalysed by precorrin-3B C17-methyltransferase / cobalt-factor III methyltransferase: cbiH (PFJ30894_01757).
6. Cobalt-precorrin 4 => Cobalt-precorrin 5A. Cobalt-precorrin 4 + S-Adenosyl-L-methionine <=> Cobalt-precorrin 5A + S-Adenosyl-L-homocysteine (R05810, EC 2.1.1.271). Catalysed by precorrin-4/cobalt-precorrin-4 C11-methyltransferase: cbiF (PFJ30894_01759).
7. Cobalt-precorrin 5A => Cobalt-precorrin 5B. Cobalt-precorrin 5A + H2O <=> Cobalt-precorrin 5B + Acetaldehyde (R07772, EC 3.7.1.12). Catalysed by cobalt-precorrin 5A hydrolase: PFJ30894_01758.
8. Cobalt-precorrin 5B => Cobalt-precorrin 6. Cobalt-precorrin 5B + S-Adenosyl-L-methionine <=> Cobalt-precorrin 6 + S-Adenosyl-L-homocysteine (R07773, EC 2.1.1.195). Catalysed by cobalt-precorrin-5B (C1)-methyltransferase: PFJ30894_01761.
9. Cobalt-precorrin 6 => Cobalt-dihydro-precorrin 6. Cobalt-precorrin 6 + NADH + H+ <=> Cobalt-dihydro-precorrin 6 + NAD+ (R05812, EC 1.3.1.106). Catalysed by precorrin-6A/cobalt-precorrin-6A reductase: cobK (PFJ30894_01756).
10. Cobalt-dihydro-precorrin 6 => Cobalt-precorrin 7. Cobalt-dihydro-precorrin 6 + S-Adenosyl-L-methionine <=> Cobalt-precorrin 7 + S-Adenosyl-L-homocysteine + CO2 (R07774, EC 2.1.1.196). Catalysed by precorrin-6B C5,15-methyltransferase / cobalt-precorrin-6B C5,C15-methyltransferase: cbiT (PFJ30894_01755).
11. Cobalt-precorrin 7 => Cobalt-precorrin 8. Cobalt-precorrin 7 + S-Adenosyl-L-methionine <=> Cobalt-precorrin 8 + S-Adenosyl-L-homocysteine (R07775, EC 2.1.1.289). Catalysed by precorrin-6B C5,15-methyltransferase / cobalt-precorrin-6B C5,C15-methyltransferase: cbiT.
12. Cobalt-precorrin 8 <=> Cobyrinate (R05814, EC 5.4.99.60). Catalysed by precorrin-8X/cobalt-precorrin-8 methylmutase: cbiC (PFJ30894_01748).
13. Cobyrinate => Cob(II)yrinate a,c diamide. Cobyrinate + 2 L-Glutamine + 2 ATP + 2 H2O <=> Cob(II)yrinate a,c diamide + 2 L-Glutamate + 2 ADP + 2 Orthophosphate (R05815, EC 6.3.5.11). Catalysed by cobyrinic acid a,c-diamide synthase: cobB (PFJ30894_01754).

## Cobalamin biosynthesis, aerobic, uroporphyrinogen III => precorrin 2 => cobyrinate a,c-diamide (module M00925, partly present)
1. Uroporphyrinogen III => Precorrin 2. Reaction R03194 (nasF), as in step 1 of module M00924.
2. Precorrin 2 => Precorrin 3A. S-Adenosyl-L-methionine + Precorrin 2 <=> S-Adenosyl-L-homocysteine + Precorrin 3A + H+ (R03948, EC 2.1.1.130). Catalysed by precorrin-2/cobalt-factor-2 C20-methyltransferase: cbiL.
3. Precorrin 3A => Precorrin 3B. Reaction R05217. No gene is listed for this step.
4. Precorrin 3B => Precorrin 4. S-Adenosyl-L-methionine + Precorrin 3B <=> S-Adenosyl-L-homocysteine + Precorrin 4 (R05180, EC 2.1.1.131). Catalysed by precorrin-3B C17-methyltransferase / cobalt-factor III methyltransferase: cbiH.
5. Precorrin 4 => Precorrin 5. S-Adenosyl-L-methionine + Precorrin 4 <=> S-Adenosyl-L-homocysteine + Precorrin 5 (R05181, EC 2.1.1.133). Catalysed by precorrin-4/cobalt-precorrin-4 C11-methyltransferase: cbiF.
6. Precorrin 5 => Precorrin 6X. Reaction R05219. No gene is listed for this step.
7. Precorrin 6X => Precorrin 6Y. Precorrin 6Y + NADP+ <=> Precorrin 6X + NADPH + H+ (R05150, EC 1.3.1.54). Catalysed by precorrin-6A/cobalt-precorrin-6A reductase: cobK.
8. Precorrin 6Y => Precorrin 8X. 2 S-Adenosyl-L-methionine + Precorrin 6Y <=> 2 S-Adenosyl-L-homocysteine + Precorrin 8X + CO2 (R05149, EC 2.1.1.132). Catalysed by precorrin-6B C5,15-methyltransferase / cobalt-precorrin-6B C5,C15-methyltransferase: cbiT.
9. Precorrin 8X <=> Hydrogenobyrinate (R05177, EC 5.4.99.61). Catalysed by precorrin-8X/cobalt-precorrin-8 methylmutase: cbiC.
10. Hydrogenobyrinate => Hydrogenobyrinate a,c diamide. Hydrogenobyrinate + 2 L-Glutamine + 2 ATP + 2 H2O <=> Hydrogenobyrinate a,c diamide + 2 Orthophosphate + 2 L-Glutamate + 2 ADP (R05224, EC 6.3.5.9). Catalysed by cobyrinic acid a,c-diamide synthase: cobB.
11. Hydrogenobyrinate a,c diamide => Cob(II)yrinate a,c diamide. Hydrogenobyrinate a,c diamide + Cobalt ion + ATP + H2O <=> Cob(II)yrinate a,c diamide + Orthophosphate + ADP + H+ (R05227, EC 6.6.1.2). Catalysed by cobaltochelatase CobN: cobN (PFJ30894_01785).

## Riboflavin biosynthesis, plants and bacteria, GTP => riboflavin/FMN/FAD (module M00125, partly present)
1. GTP => 2,5-Diamino-6-(5-phospho-D-ribosylamino)pyrimidin-4(3H)-one. GTP + 4 H2O <=> Formate + 2,5-Diamino-6-(5-phospho-D-ribosylamino)pyrimidin-4(3H)-one + 2 Orthophosphate (R00425, EC 3.5.4.25). Catalysed by 3,4-dihydroxy 2-butanone 4-phosphate synthase / GTP cyclohydrolase II: ribBA (PFJ30894_01610).
2. 2,5-Diamino-6-(5-phospho-D-ribosylamino)pyrimidin-4(3H)-one => 5-Amino-6-(5'-phosphoribosylamino)uracil. 2,5-Diamino-6-(5-phospho-D-ribosylamino)pyrimidin-4(3H)-one + H2O <=> 5-Amino-6-(5'-phosphoribosylamino)uracil + Ammonia (R03459, EC 3.5.4.26). Catalysed by diaminohydroxyphosphoribosylaminopyrimidine deaminase / 5-amino-6-(5-phosphoribosylamino)uracil reductase: ribD (PFJ30894_01608).
3. 5-Amino-6-(5'-phosphoribosylamino)uracil => 5-Amino-6-(5'-phospho-D-ribitylamino)uracil. 5-Amino-6-(5'-phospho-D-ribitylamino)uracil + NADP+ <=> 5-Amino-6-(5'-phosphoribosylamino)uracil + NADPH + H+ (R03458, EC 1.1.1.193). Catalysed by diaminohydroxyphosphoribosylaminopyrimidine deaminase / 5-amino-6-(5-phosphoribosylamino)uracil reductase: ribD.
4. 5-Amino-6-(5'-phospho-D-ribitylamino)uracil => 5-Amino-6-(1-D-ribitylamino)uracil. Reaction R07280. No gene is listed for this step.
5. New starting compound: D-Ribulose 5-phosphate => L-3,4-Dihydroxybutan-2-one 4-phosphate. D-Ribulose 5-phosphate <=> L-3,4-Dihydroxybutan-2-one 4-phosphate + Formate (R07281, EC 4.1.99.12). Catalysed by 3,4-dihydroxy 2-butanone 4-phosphate synthase / GTP cyclohydrolase II: ribBA.
6. 5-Amino-6-(1-D-ribitylamino)uracil + L-3,4-Dihydroxybutan-2-one 4-phosphate => 6,7-Dimethyl-8-(D-ribityl)lumazine. 5-Amino-6-(1-D-ribitylamino)uracil + L-3,4-Dihydroxybutan-2-one 4-phosphate <=> 6,7-Dimethyl-8-(D-ribityl)lumazine + 2 H2O + Orthophosphate (R04457, EC 2.5.1.78). Catalysed by 6,7-dimethyl-8-ribityllumazine synthase: ribH (PFJ30894_01611).
7. 6,7-Dimethyl-8-(D-ribityl)lumazine => Riboflavin. 2 6,7-Dimethyl-8-(D-ribityl)lumazine <=> Riboflavin + 5-Amino-6-(1-D-ribitylamino)uracil (R00066, EC 2.5.1.9). Catalysed by riboflavin synthase: ribE (PFJ30894_01609).
8. Riboflavin => FMN. ATP + Riboflavin <=> ADP + FMN (R00549, EC 2.7.1.26). Catalysed by riboflavin kinase / FMN adenylyltransferase: ribF (PFJ30894_01574).
9. FMN => FAD. ATP + FMN <=> Diphosphate + FAD (R00161, EC 2.7.7.2). Catalysed by riboflavin kinase / FMN adenylyltransferase: ribF.

## Siroheme biosynthesis, glutamyl-tRNA => siroheme (module M00846, partly present)
1. L-Glutamyl-tRNA(Glu) => (S)-4-Amino-5-oxopentanoate. L-Glutamyl-tRNA(Glu) + NADPH + H+ <=> (S)-4-Amino-5-oxopentanoate + tRNA(Glu) + NADP+ (R04109, EC 1.2.1.70). Catalysed by glutamyl-tRNA reductase: hemA (PFJ30894_00528).
2. (S)-4-Amino-5-oxopentanoate => 5-Aminolevulinate. 5-Aminolevulinate <=> (S)-4-Amino-5-oxopentanoate (R02272, EC 5.4.3.8). Catalysed by glutamate-1-semialdehyde 2,1-aminomutase: hemL (PFJ30894_00524).
3. 5-Aminolevulinate => Porphobilinogen. 2 5-Aminolevulinate <=> Porphobilinogen + 2 H2O (R00036, EC 4.2.1.24). Catalysed by porphobilinogen synthase: hemB (PFJ30894_00525).
4. Porphobilinogen => Hydroxymethylbilane. 4 Porphobilinogen + H2O <=> Hydroxymethylbilane + 4 Ammonia (R00084, EC 2.5.1.61). Catalysed by hydroxymethylbilane synthase: hemC (PFJ30894_00527).
5. Hydroxymethylbilane => Uroporphyrinogen III. Hydroxymethylbilane <=> Uroporphyrinogen III + H2O (R03165, EC 4.2.1.75). Catalysed by uroporphyrinogen III methyltransferase / synthase: nasF.
6. Uroporphyrinogen III => Precorrin 2. Reaction R03194 (nasF), as in step 1 of module M00924.
7. Precorrin 2 => Sirohydrochlorin. Reaction R03947 (sirC), as in step 2 of module M00924.
8. Sirohydrochlorin => Siroheme. Reaction R02864. No gene is listed for this step.

## Thiamine biosynthesis, prokaryotes, AIR (+ DXP/tyrosine) => TMP/TPP (module M00127, partly present)
1. Sulfur-carrier protein => Adenylyl-[sulfur-carrier protein]. Sulfur-carrier protein + ATP <=> Adenylyl-[sulfur-carrier protein] + Diphosphate (R07459, EC 2.7.7.73). Catalysed by sulfur carrier protein ThiS adenylyltransferase: tcdA_1 (PFJ30894_00304).
2. Adenylyl-[sulfur-carrier protein] => Thiocarboxy-[sulfur-carrier protein]. Reaction R07461. No gene is listed for this step.
3. New starting compound: L-Tyrosine => Iminoglycine. L-Tyrosine + S-Adenosyl-L-methionine + Reduced acceptor <=> Iminoglycine + 4-Cresol + 5'-Deoxyadenosine + L-Methionine + Acceptor (R10246, EC 4.1.99.19). Catalysed by 2-iminoacetate synthase: thiH_1 (PFJ30894_00306), thiH_3 (PFJ30894_01916).
4. 1-Deoxy-D-xylulose 5-phosphate + Iminoglycine + Thiocarboxy-[sulfur-carrier protein] => 2-[(2R,5Z)-2-Carboxy-4-methylthiazol-5(2H)-ylidene]ethyl phosphate. 1-Deoxy-D-xylulose 5-phosphate + Iminoglycine + Thiocarboxy-[sulfur-carrier protein] <=> 2-[(2R,5Z)-2-Carboxy-4-methylthiazol-5(2H)-ylidene]ethyl phosphate + Sulfur-carrier protein + 2 H2O (R10247, EC 2.8.1.10). Catalysed by thiazole synthase: thiG (PFJ30894_00305).
5. 2-[(2R,5Z)-2-Carboxy-4-methylthiazol-5(2H)-ylidene]ethyl phosphate => 2-(2-Carboxy-4-methylthiazol-5-yl)ethyl phosphate. Reaction R09977. No gene is listed for this step.
6. New starting compound: Aminoimidazole ribotide => 4-Amino-2-methyl-5-(phosphooxymethyl)pyrimidine. Aminoimidazole ribotide + S-Adenosyl-L-methionine <=> 4-Amino-2-methyl-5-(phosphooxymethyl)pyrimidine + 5'-Deoxyadenosine + L-Methionine + Formate + CO (R03472, EC 4.1.99.17). Catalysed by phosphomethylpyrimidine synthase: thiC (PFJ30894_00090).
7. 4-Amino-2-methyl-5-(phosphooxymethyl)pyrimidine => 4-Amino-5-hydroxymethyl-2-methylpyrimidine diphosphate. ATP + 4-Amino-2-methyl-5-(phosphooxymethyl)pyrimidine <=> ADP + 4-Amino-5-hydroxymethyl-2-methylpyrimidine diphosphate (R04509, EC 2.7.4.7). Catalysed by hydroxymethylpyrimidine/phosphomethylpyrimidine kinase: thiD (PFJ30894_01488).
8. 4-Amino-5-hydroxymethyl-2-methylpyrimidine diphosphate + 2-(2-Carboxy-4-methylthiazol-5-yl)ethyl phosphate => Thiamin monophosphate. 4-Amino-5-hydroxymethyl-2-methylpyrimidine diphosphate + 2-(2-Carboxy-4-methylthiazol-5-yl)ethyl phosphate <=> Thiamin monophosphate + Diphosphate + CO2 (R10712, EC 2.5.1.3). Catalysed by thiamine-phosphate pyrophosphorylase: tenI (PFJ30894_00307), thiE (PFJ30894_01490).
9. Thiamin monophosphate => Thiamin diphosphate. Reaction R00617. No gene is listed for this step.

## De novo pyrimidine biosynthesis, glutamine (+ PRPP) => UMP (module M00051, partly present)
1. L-Glutamine => Carbamoyl phosphate. 2 ATP + L-Glutamine + HCO3- + H2O <=> 2 ADP + Orthophosphate + L-Glutamate + Carbamoyl phosphate (R00575, EC 6.3.5.5). Catalysed by carbamoyl-phosphate synthase large subunit: carB (PFJ30894_01896); carbamoyl-phosphate synthase small subunit: carA (PFJ30894_01897).
2. Carbamoyl phosphate => N-Carbamoyl-L-aspartate. Carbamoyl phosphate + L-Aspartate <=> Orthophosphate + N-Carbamoyl-L-aspartate (R01397, EC 2.1.3.2). Catalysed by aspartate carbamoyltransferase catalytic subunit: pyrB (PFJ30894_01899).
3. N-Carbamoyl-L-aspartate => (S)-Dihydroorotate. (S)-Dihydroorotate + H2O <=> N-Carbamoyl-L-aspartate (R01993, EC 3.5.2.3). Catalysed by dihydroorotase: pyrC_1 (PFJ30894_01898), PFJ30894_02309.
4. (S)-Dihydroorotate => Orotate. (S)-Dihydroorotate + NAD+ <=> Orotate + H+ + NADH (R01869, EC 1.3.1.14). Catalysed by dihydroorotate dehydrogenase electron transfer subunit: pyrK_2 (PFJ30894_01895); dihydroorotate dehydrogenase (NAD+) catalytic subunit: pyrD (PFJ30894_01894).
5. Orotate + 5-Phospho-alpha-D-ribose 1-diphosphate => Orotidine 5'-phosphate. Orotidine 5'-phosphate + Diphosphate <=> Orotate + 5-Phospho-alpha-D-ribose 1-diphosphate (R01870, EC 2.4.2.10). Catalysed by orotate phosphoribosyltransferase: pyrE (PFJ30894_01892).
6. Orotidine 5'-phosphate => UMP. Orotidine 5'-phosphate <=> UMP + CO2 (R00965, EC 4.1.1.23). Catalysed by orotidine-5'-phosphate decarboxylase: pyrF (PFJ30894_01893).

## Pimeloyl-ACP biosynthesis, BioC-BioH pathway, malonyl-ACP => pimeloyl-ACP (module M00572, partly present)
1. Malonyl-[acyl-carrier protein] => Malonyl-[acp] methyl ester. Reaction R09543. No gene is listed for this step.
2. Malonyl-[acp] methyl ester => 3-Ketoglutaryl-[acp] methyl ester. Malonyl-[acp] methyl ester + Malonyl-[acyl-carrier protein] <=> 3-Ketoglutaryl-[acp] methyl ester + CO2 + Acyl-carrier protein (R10115, EC 2.3.1.179). Catalysed by 3-oxoacyl-[acyl-carrier-protein] synthase II: fabF (PFJ30894_01270).
3. 3-Ketoglutaryl-[acp] methyl ester => 3-Hydroxyglutaryl-[acp] methyl ester. 3-Ketoglutaryl-[acp] methyl ester + NADPH + H+ <=> 3-Hydroxyglutaryl-[acp] methyl ester + NADP+ (R10116, EC 1.1.1.100). Catalysed by 3-oxoacyl-[acyl-carrier protein] reductase: fabG_1 (PFJ30894_00355), fabG_4 (PFJ30894_01267).
4. 3-Hydroxyglutaryl-[acp] methyl ester => Enoylglutaryl-[acp] methyl ester. 3-Hydroxyglutaryl-[acp] methyl ester <=> Enoylglutaryl-[acp] methyl ester + H2O (R10117, EC 4.2.1.59). Catalysed by 3-hydroxyacyl-[acyl-carrier-protein] dehydratase: fabZ (PFJ30894_00846).
5. Enoylglutaryl-[acp] methyl ester => Glutaryl-[acp] methyl ester. Reaction R10118. No gene is listed for this step.
6. Glutaryl-[acp] methyl ester => 3-Ketopimeloyl-[acp] methyl ester. Glutaryl-[acp] methyl ester + Malonyl-[acyl-carrier protein] <=> 3-Ketopimeloyl-[acp] methyl ester + CO2 + Acyl-carrier protein (R10119, EC 2.3.1.179). Catalysed by 3-oxoacyl-[acyl-carrier-protein] synthase II: fabF.
7. 3-Ketopimeloyl-[acp] methyl ester => 3-Hydroxypimeloyl-[acp] methyl ester. 3-Ketopimeloyl-[acp] methyl ester + NADPH + H+ <=> 3-Hydroxypimeloyl-[acp] methyl ester + NADP+ (R10120, EC 1.1.1.100). Catalysed by 3-oxoacyl-[acyl-carrier protein] reductase: fabG_1, fabG_4.
8. 3-Hydroxypimeloyl-[acp] methyl ester => Enoylpimeloyl-[acp] methyl ester. 3-Hydroxypimeloyl-[acp] methyl ester <=> Enoylpimeloyl-[acp] methyl ester + H2O (R10121, EC 4.2.1.59). Catalysed by 3-hydroxyacyl-[acyl-carrier-protein] dehydratase: fabZ.
9. Enoylpimeloyl-[acp] methyl ester => Pimeloyl-[acyl-carrier protein] methyl ester. Reaction R10122. No gene is listed for this step.
10. Pimeloyl-[acyl-carrier protein] methyl ester => Pimeloyl-[acyl-carrier protein]. Reaction R09725. No gene is listed for this step.

## Biotin biosynthesis, BioW pathway, pimelate => pimeloyl-CoA => biotin (module M00577, partly present)
1. Pimelate => Pimeloyl-CoA. ATP + Pimelate + CoA <=> AMP + Diphosphate + Pimeloyl-CoA (R03209, EC 6.2.1.14). Catalysed by 6-carboxyhexanoate--CoA ligase: bioW (PFJ30894_02090).
2. Pimeloyl-CoA => 8-Amino-7-oxononanoate. Reaction R03210. No gene is listed for this step.
3. 8-Amino-7-oxononanoate => 7,8-Diaminononanoate. S-Adenosyl-L-methionine + 8-Amino-7-oxononanoate <=> S-Adenosyl-4-methylthio-2-oxobutanoate + 7,8-Diaminononanoate (R03231, EC 2.6.1.62). Catalysed by adenosylmethionine---8-amino-7-oxononanoate aminotransferase: bioK (PFJ30894_02087).
4. 7,8-Diaminononanoate => Dethiobiotin. ATP + 7,8-Diaminononanoate + CO2 <=> ADP + Orthophosphate + Dethiobiotin (R03182, EC 6.3.3.3). Catalysed by dethiobiotin synthetase: bioD1 (PFJ30894_02088).
5. Dethiobiotin => Biotin. Dethiobiotin + Sulfur donor + 2 S-Adenosyl-L-methionine + 2 e- + 2 H+ <=> Biotin + 2 L-Methionine + 2 5'-Deoxyadenosine (R01078, EC 2.8.1.6). Catalysed by biotin synthase: thiH_2 (PFJ30894_00559), bioB (PFJ30894_02091).

## Pantothenate biosynthesis, valine/L-aspartate => pantothenate (module M00119, partly present)
1. L-Valine <=> 3-Methyl-2-oxobutanoic acid. Reaction R01214. No gene is listed for this step.
2. 3-Methyl-2-oxobutanoic acid => 2-Dehydropantoate. 5,10-Methylenetetrahydrofolate + 3-Methyl-2-oxobutanoic acid + H2O <=> Tetrahydrofolate + 2-Dehydropantoate (R01226, EC 2.1.2.11). Catalysed by 3-methyl-2-oxobutanoate hydroxymethyltransferase: panB (PFJ30894_00484).
3. 2-Dehydropantoate => (R)-Pantoate. Reaction R02472. No gene is listed for this step.
4. New starting compound: L-Aspartate => beta-Alanine. L-Aspartate <=> beta-Alanine + CO2 (R00489, EC 4.1.1.11). Catalysed by aspartate 1-decarboxylase: panD (PFJ30894_00486).
5. (R)-Pantoate + beta-Alanine => Pantothenate. ATP + (R)-Pantoate + beta-Alanine <=> AMP + Diphosphate + Pantothenate (R02473, EC 6.3.2.1). Catalysed by pantoate--beta-alanine ligase: panC (PFJ30894_00485).

## Further reactions
  L-Glutamate => L-Glutamyl-tRNA(Glu). tRNA(Glu) + L-Glutamate + ATP <=> L-Glutamyl-tRNA(Glu) + Diphosphate + AMP (R05578, EC 6.1.1.17, 6.1.1.24). Catalysed by glutamyl-tRNA synthetase: gltX_1 (PFJ30894_00320); nondiscriminating glutamyl-tRNA synthetase: gltX_2 (PFJ30894_01030), gltX2 (PFJ30894_01845).
  4-Hydroxy-3-polyprenylbenzoate => 2-Polyprenylphenol. 2-Polyprenylphenol + CO2 <=> 4-Hydroxy-3-polyprenylbenzoate (R04985, EC 4.1.1.98). Catalysed by flavin prenyltransferase: pad1_1 (PFJ30894_00263), pad1_2 (PFJ30894_01606), pad1_3 (PFJ30894_02155).
  Nicotinate D-ribonucleotide => Deamino-NAD+. ATP + Nicotinate D-ribonucleotide <=> Diphosphate + Deamino-NAD+ (R03005, EC 2.7.7.18). Catalysed by nicotinate-nucleotide adenylyltransferase: nadD (PFJ30894_00963).
  D-Fructose 6-phosphate => D-Mannose 6-phosphate. D-Mannose 6-phosphate <=> D-Fructose 6-phosphate (R00772, EC 5.3.1.8). Catalysed by mannose-6-phosphate isomerase: gmuF (PFJ30894_01729).
  7,8-Dihydroneopterin => 6-(Hydroxymethyl)-7,8-dihydropterin. 7,8-Dihydroneopterin <=> Glycolaldehyde + 6-(Hydroxymethyl)-7,8-dihydropterin (R03504, EC 4.1.2.25). Catalysed by dihydroneopterin aldolase / 2-amino-4-hydroxy-6-hydroxymethyldihydropteridine diphosphokinase: sulD (PFJ30894_01388).
  6-(Hydroxymethyl)-7,8-dihydropterin => Dihydropteroate. 6-(Hydroxymethyl)-7,8-dihydropterin + 4-Aminobenzoate <=> Dihydropteroate + H2O (R03066, EC 2.5.1.15). Catalysed by dihydropteroate synthase: folP (PFJ30894_01387).
  6-Hydroxymethyl-7,8-dihydropterin diphosphate => Dihydropteroate. 6-Hydroxymethyl-7,8-dihydropterin diphosphate + 4-Aminobenzoate <=> Diphosphate + Dihydropteroate (R03067, EC 2.5.1.15). Catalysed by dihydropteroate synthase: folP.
  Dihydropteroate => Dihydrofolate. ATP + Dihydropteroate + L-Glutamate <=> ADP + Orthophosphate + Dihydrofolate (R02237, EC 6.3.2.12, 6.3.2.17). Catalysed by dihydrofolate synthase / folylpolyglutamate synthase: fgs (PFJ30894_00893).
  D-Glucose 1-phosphate => UDP-glucose. UTP + D-Glucose 1-phosphate <=> Diphosphate + UDP-glucose (R00289, EC 2.7.7.9). Catalysed by UTP--glucose-1-phosphate uridylyltransferase: gtaB (PFJ30894_02340).
  2-Oxo-3-hydroxy-4-phosphobutanoate <=> O-Phospho-4-hydroxy-L-threonine. O-Phospho-4-hydroxy-L-threonine + 2-Oxoglutarate <=> 2-Oxo-3-hydroxy-4-phosphobutanoate + L-Glutamate (R05085, EC 2.6.1.52). Catalysed by phosphoserine aminotransferase: serC (PFJ30894_02192).
  Thiamine => Thiamin diphosphate. ATP + Thiamine <=> AMP + Thiamin diphosphate (R00619, EC 2.7.6.2). Catalysed by thiamine pyrophosphokinase: PFJ30894_00426.
  3-Aminopropanal => beta-Alanine. 3-Aminopropanal + NAD+ + H2O <=> beta-Alanine + NADH + H+ (R00904, EC 1.2.1.3). Catalysed by aldehyde dehydrogenase (NAD+): aldA (PFJ30894_02036).
  8-Amino-7-(carboxyamino)nonanoate => Dethiobiotin. 8-Amino-7-(carboxyamino)nonanoate + ATP <=> Dethiobiotin + ADP + Orthophosphate (R12934, EC 6.3.3.3). Catalysed by dethiobiotin synthetase: bioD1.
  D-Ribose 5-phosphate + D-Glyceraldehyde 3-phosphate + L-Glutamine => Pyridoxal phosphate. D-Ribose 5-phosphate + D-Glyceraldehyde 3-phosphate + L-Glutamine <=> Pyridoxal phosphate + L-Glutamate + 3 H2O + Orthophosphate (R10089, EC 4.3.3.6). Catalysed by pyridoxal 5'-phosphate synthase pdxS subunit: pdxS (PFJ30894_00301); pyridoxal 5'-phosphate synthase pdxT subunit: pdxT (PFJ30894_00300).
  GTP => 7,8-Dihydroneopterin 3'-triphosphate. GTP + H2O <=> 7,8-Dihydroneopterin 3'-triphosphate + Formate (R00424, EC 3.5.4.16). Catalysed by GTP cyclohydrolase IB: folE2 (PFJ30894_01386).
  7,8-Dihydroneopterin 3'-triphosphate => 6-Pyruvoyltetrahydropterin. 7,8-Dihydroneopterin 3'-triphosphate <=> 6-Pyruvoyltetrahydropterin + Triphosphate (R04286, EC 4.2.3.12). Catalysed by 6-pyruvoyltetrahydropterin/6-carboxytetrahydropterin synthase: queD (PFJ30894_01385).
  4-Methyl-5-(2-phosphooxyethyl)thiazole + 4-Amino-5-hydroxymethyl-2-methylpyrimidine diphosphate => Thiamin monophosphate. 4-Amino-5-hydroxymethyl-2-methylpyrimidine diphosphate + 4-Methyl-5-(2-phosphooxyethyl)thiazole <=> Diphosphate + Thiamin monophosphate (R03223, EC 2.5.1.3). Catalysed by thiamine-phosphate pyrophosphorylase: tenI, thiE.
  NAD+ => NADP+. ATP + NAD+ <=> ADP + NADP+ (R00104, EC 2.7.1.23). Catalysed by NAD+ kinase: ppnK (PFJ30894_01478).
  6-Hydroxymethyl-7,8-dihydropterin diphosphate => N-[(7,8-Dihydropterin-6-yl)methyl]-4-(beta-D-ribofuranosyl)aniline 5'-phosphate. 6-Hydroxymethyl-7,8-dihydropterin diphosphate + 4-(beta-D-Ribofuranosyl)aniline 5'-phosphate <=> N-[(7,8-Dihydropterin-6-yl)methyl]-4-(beta-D-ribofuranosyl)aniline 5'-phosphate + Diphosphate (R10339, EC 2.5.1.105). Catalysed by 7,8-dihydropterin-6-yl-methyl-4-(beta-D-ribofuranosyl)aminobenzene 5'-phosphate synthase: PFJ30894_00404.
  Tetrahydrofolate <=> THF-L-glutamate. ATP + Tetrahydrofolate + L-Glutamate <=> ADP + Orthophosphate + THF-L-glutamate (R00942, EC 6.3.2.17). Catalysed by dihydrofolate synthase / folylpolyglutamate synthase: fgs.
  4-Amino-5-hydroxymethyl-2-methylpyrimidine => 4-Amino-2-methyl-5-(phosphooxymethyl)pyrimidine. ATP + 4-Amino-5-hydroxymethyl-2-methylpyrimidine <=> ADP + 4-Amino-2-methyl-5-(phosphooxymethyl)pyrimidine (R03471, EC 2.7.1.49). Catalysed by hydroxymethylpyrimidine/phosphomethylpyrimidine kinase: thiD.
  5-(2-Hydroxyethyl)-4-methylthiazole => 4-Methyl-5-(2-phosphooxyethyl)thiazole. ATP + 5-(2-Hydroxyethyl)-4-methylthiazole <=> ADP + 4-Methyl-5-(2-phosphooxyethyl)thiazole (R04448, EC 2.7.1.50). Catalysed by hydroxyethylthiazole kinase: thiM (PFJ30894_01489).
  Pyridoxal <=> Pyridoxal phosphate. ATP + Pyridoxal <=> ADP + Pyridoxal phosphate (R00174, EC 2.7.1.35). Catalysed by pyridoxine kinase: pdxK (PFJ30894_00174).
  L-Methionine => S-Adenosyl-L-methionine. Orthophosphate + Diphosphate + S-Adenosyl-L-methionine <=> ATP + L-Methionine + H2O (R00177, EC 2.5.1.6). Catalysed by S-adenosylmethionine synthetase: metK (PFJ30894_01585).
  Nicotinamide => Nicotinate. Nicotinamide + H2O <=> Nicotinate + Ammonia (R01268, EC 3.5.1.19). Catalysed by nicotinamidase/pyrazinamidase: PFJ30894_00566.
  Nicotinate => Nicotinate D-ribonucleotide. Nicotinate D-ribonucleotide + Diphosphate + ADP + Orthophosphate <=> Nicotinate + 5-Phospho-alpha-D-ribose 1-diphosphate + ATP + H2O + H+ (R01724, EC 6.3.4.21). Catalysed by nicotinate phosphoribosyltransferase: pncB2 (PFJ30894_01623).
  Cob(I)alamin => Cobamide coenzyme. ATP + Cob(I)alamin <=> Triphosphate + Cobamide coenzyme (R01492, EC 2.5.1.17). Catalysed by cob(I)alamin adenosyltransferase: yvqK; cob(I)alamin adenosyltransferase: btuR_1, btuR_2.
  Pyridoxine <=> Pyridoxine phosphate. ATP + Pyridoxine <=> ADP + Pyridoxine phosphate (R01909, EC 2.7.1.35). Catalysed by pyridoxine kinase: pdxK.
  L-Cysteine => [Enzyme]-S-sulfanylcysteine. [Enzyme]-cysteine + L-Cysteine <=> [Enzyme]-S-sulfanylcysteine + L-Alanine (R07460, EC 2.8.1.7). Catalysed by cysteine desulfurase: nifS (PFJ30894_00343).
  THF-polyglutamate <=> THF-polyglutamate. ATP + THF-polyglutamate(n) + L-Glutamate <=> ADP + Orthophosphate + THF-polyglutamate(n+1) (R04241, EC 6.3.2.17). Catalysed by dihydrofolate synthase / folylpolyglutamate synthase: fgs.

## Modules complete in this genome
  Adenine ribonucleotide biosynthesis, IMP => ADP,ATP (M00049)
  Pyrimidine ribonucleotide biosynthesis, UMP => UDP/UTP,CDP/CTP (M00052)
  C1-unit interconversion, prokaryotes (M00140)
  Coenzyme A biosynthesis, pantothenate => CoA (M00120)
  Cobalamin biosynthesis, cobyrinate a,c-diamide => cobalamin (M00122)
  Pyridoxal phosphate biosynthesis, R5P + glyceraldehyde-3P + glutamine => pyridoxal-P (M00916)
